ammonia assimilation cycle II in an organism or community that the file does not name
Subsystem of MGYG000320354.gff (ParkinsonLab/ChickenGIT_modeling), a genome-scale metabolic model of an organism or community that the file does not name. It holds 3 reactions and 1 gene.
The model file names no subsystems; reactions are grouped by the subsystem or pathway that their identifiers have in BiGG, VMH, KEGG or MetaCyc, so a group may be only a fragment of its pathway.

- ATP + NH3 + L-Glutamate -> ADP + Phosphate + H+ + L-Glutamine in the cytosol. L-Glutamate:ammonia ligase (ADP-forming) (EC 6.3.1.2), encoded by MGYG000320354_12_5263_6492.
- ATP + NH3 + Undecaprenyl-diphospho-N-acetylmuramoyl-(N-acetylglucosamine)-L-alanyl-D-glutamyl-L-lysyl-D-alanyl-D-alanine -> ADP + Phosphate + H+ + Undecaprenyl-diphospho-N-acetylmuramoyl-(N-acetylglucosamine)-L-alanyl-D-glutaminyl-L-lysyl-D-alanyl-D-alanine in the cytosol. glutamine synthetase, putative (EC 6.3.1.2), encoded by MGYG000320354_12_5263_6492.
- ATP + NH3 + Undecaprenyl-diphospho-N-acetylmuramoyl--N-acetylglucosamine-L-ala-D-glu-meso-2-6-diaminopimeloyl-D-ala-D-ala -> ADP + Phosphate + H+ + Undecaprenyl-diphospho-N-acetylmuramoyl-(N-acetylglucosamine)-L-alanyl-D-glutaminyl-meso-2,6-diaminopimeloyl-D-alanyl-D-alanine in the cytosol. glutamine synthetase, putative (EC 6.3.1.2), encoded by MGYG000320354_12_5263_6492.